Organism: Mus musculus
Category: Metabolic

## Description
A triglyceride (TG, triacylglycerol, TAG, or triacylglyceride) is an ester derived from glycerol and three fatty acids. Triglycerides are the main constituents of body fat in humans and other animals, as well as vegetable fat. They are also present in the blood to enable the bidirectional transference of adipose fat and blood glucose from the liver, and are a major component of human skin oils (Wikipedia). De novo biosynthesis of triglycerides is also known as the phosphatidic acid pathway, and it is mainly associated with the liver and adipose tissue. All membrane-localized enzymes are coloured dark green in the image. First, dihydroxyacetone phosphate (or glycerone phosphate) from glycolysis is used by the cytosolic enzyme glycerol-3-phosphate dehydrogenase [NAD(+)] to synthesize sn-glycerol 3-phosphate. Second, the mitochondrial outer membrane enzyme glycerol-3-phosphate acyltransferase esterifies an acyl-group to the sn-1 position of sn-glycerol 3-phosphate to form 1-acyl-sn-glycerol 3-phosphate (lysophosphatidic acid or LPA). The next three steps are localized to the endoplasmic reticulum membrane. The enzyme 1-acyl-sn-glycerol-3-phosphate acyltransferase converts LPA into phosphatidic acid (1,2-diacyl-sn-glycerol 3-phosphate) by esterifying an acyl-group to the sn-2 position of the glycerol backbone. Next, magnesium-dependent phosphatidate phosphatase catalyzes the conversion of phosphatidic acid into diacylglycerol. Last, the enzyme diacylglycerol O-acyltransferase synthesizes triacylglycerol from diacylglycerol and a fatty acyl-CoA.

## Reactions and transport
1. NADH + Dihydroxyacetone phosphate + Hydrogen Ion => NAD + Glycerol 3-phosphate; enzyme: Glycerol-3-phosphate dehydrogenase [NAD(+)], cytoplasmic (Gpd1)
2. Nonadecanoyl-CoA + Glycerol 3-phosphate => Coenzyme A + LPA(19:0/0:0); enzyme: Glycerol-3-phosphate acyltransferase 1, mitochondrial (Gpam)
3. Transport: LPA(19:0/0:0) [Mitochondrial Outer Membrane] => LPA(19:0/0:0) [Endoplasmic Reticulum Membrane]
4. Heneicosanoyl-CoA + LPA(19:0/0:0) => Coenzyme A + PA(19:0/21:0); enzyme: 1-acyl-sn-glycerol-3-phosphate acyltransferase beta (Agpat2)
5. Water + PA(19:0/21:0) => DG(19:0/21:0/0:0) + Phosphate; enzyme: Phosphatidate phosphatase LPIN1 (Lpin1)
6. DG(19:0/21:0/0:0) + Pentadecanoyl-CoA => Coenzyme A + TG(19:0/21:0/15:0); enzyme: Diacylglycerol O-acyltransferase 1 (Dgat1)

## Linked pathways
Glycolysis via Dihydroxyacetone phosphate

## Proteins
Diacylglycerol O-acyltransferase 1 (Dgat1, Q9Z2A7); Glycerol-3-phosphate acyltransferase 1, mitochondrial (Gpam, Q61586); Phosphatidate phosphatase LPIN1 (Lpin1, Q91ZP3); 1-acyl-sn-glycerol-3-phosphate acyltransferase beta (Agpat2, Q8K3K7); Glycerol-3-phosphate dehydrogenase [NAD(+)], cytoplasmic (Gpd1, P13707)

## Metabolites
Coenzyme A; DG(19:0/21:0/0:0); Dihydroxyacetone phosphate; Glycerol 3-phosphate; Heneicosanoyl-CoA; Hydrogen Ion; LPA(19:0/0:0); NAD; NADH; Nonadecanoyl-CoA; PA(19:0/21:0); Pentadecanoyl-CoA; Phosphate; TG(19:0/21:0/15:0); Water

Pathway: De Novo Triacylglycerol Biosynthesis TG(19:0/21:0/15:0) (SMP0100974, PW102014)